One subsystem of AGORA2 Bacillus wiedmannii MM3, a genome-scale metabolic model of Bacillus wiedmannii MM3, version 2.01: 8 reactions and 21 genes.

1. 2-dehydro-3-deoxy-6-phosphogalactonate aldolase, EC 4.1.2.21
   2-Dehydro-3-deoxy-D-galactonate 6-phosphate <-> Glyceraldehyde 3-phosphate + Pyruvate  (cytosol)
   Genes: WP_000532270.1 or WP_000358076.1 or BCERE0006_RS00115

2. Tagatose-bisphosphate aldolase, EC 4.1.2.40
   D-Tagatose 1,6-biphosphate <-> Dihydroxyacetone phosphate + Glyceraldehyde 3-phosphate  (cytosol)
   Genes: BCERE0006_RS09155

3. Galactose-1-Phosphate Uridylyltransferase, EC 2.7.7.10, 2.7.7.64
   D-galactopyranose 1-phosphate + H+ + UTP <-> Diphosphate + UDP-D-galactose(2-)  (cytosol)
   Genes: BCERE0006_RS09140 or BCERE0006_RS01175

4. UDPglucose 4-Epimerase, EC 5.1.3.2
   UDPglucose <-> UDP-D-galactose(2-)  (cytosol)
   Genes: BCERE0006_RS25060 or BCERE0006_RS25865 or BCERE0006_RS15720 or WP_050426801.1 or WP_033662622.1 or BCERE0006_RS01275 or WP_000723138.1 or WP_000996150.1

5. UTP-Glucose-1-Phosphate Uridylyltransferase, EC 2.7.7.9
   D-Glucose 1-phosphate + H+ + UTP <-> Diphosphate + UDPglucose  (cytosol)
   Genes: BCERE0006_RS24990 or WP_000757797.1 or BCERE0006_RS23355 or WP_000832650.1

6. 3-Ketolactose galactohydrolase
   3-Ketolactose + H2O <-> 3-Keto-beta-D-galactose + beta D-glucose  (cytosol)
   Genes: BCERE0006_RS01280 or BCERE0006_RS26665

7. b-galactosidase, EC 3.2.1.23
   H2O + Lactose -> D-Galactose + D-glucose  (cytosol)
   Genes: (BCERE0006_RS26665 or BCERE0006_RS01280) or (BCERE0006_RS26665 or BCERE0006_RS01280)

8. 1,4-Lactone hydroxyacylhydrolase
   1,4-Lactone + H2O <-> 4-Hydroxyacid + H+  (cytosol)
   Genes: WP_002006572.1

Genes: WP_000532270.1, WP_000358076.1, BCERE0006_RS00115, BCERE0006_RS09140, BCERE0006_RS01175, BCERE0006_RS24990, WP_000757797.1, BCERE0006_RS23355, WP_000832650.1, BCERE0006_RS01280, BCERE0006_RS26665, WP_002006572.1, BCERE0006_RS09155, BCERE0006_RS25060, BCERE0006_RS25865, BCERE0006_RS15720, WP_050426801.1, WP_033662622.1, BCERE0006_RS01275, WP_000723138.1, WP_000996150.1

Subsystem: Galactose metabolism